ME_matrix_GlcAer_WT (opencobra/cobratoolbox): Reactions with no subsystem (part 209 of 494)
Organism: an organism or community that the file does not name
61636 reactions.

- 1000 EF-G.GTP + 110 EF-Tu.GTP.ala1-tRNA + 5 EF-Tu.GTP.ala2-tRNA + 70 EF-Tu.GTP.arg1-tRNA + 20 EF-Tu.GTP.asn1-tRNA + 60 EF-Tu.GTP.asp1-tRNA + 40 EF-Tu.GTP.gln1-tRNA + 10 EF-Tu.GTP.gln2-tRNA + 60 EF-Tu.GTP.glu1-tRNA + 65 EF-Tu.GTP.gly1-tRNA + 15 EF-Tu.GTP.hisR-tRNA + 40 EF-Tu.GTP.ile1-tRNA + 85 EF-Tu.GTP.leu1-tRNA + 5 EF-Tu.GTP.leu2-tRNA + 5 EF-Tu.GTP.leuZ-tRNA + 90 EF-Tu.GTP.lys1-tRNA + 20 EF-Tu.GTP.met1-tRNA + 30 EF-Tu.GTP.phe1-tRNA + 25 EF-Tu.GTP.pro1-tRNA + 15 EF-Tu.GTP.ser1-tRNA + 20 EF-Tu.GTP.ser2-tRNA + 25 EF-Tu.GTP.serV-tRNA + 20 EF-Tu.GTP.thr1-tRNA + 40 EF-Tu.GTP.thr2-tRNA + 10 EF-Tu.GTP.trpT-tRNA + 10 EF-Tu.GTP.tyr1-tRNA + 40 EF-Tu.GTP.val1-tRNA + 10 EF-Tu.GTP.val2-tRNA + 55 EF-Tu.GTP.val3-tRNA + 5000 mg2 + rib_ini_b3319_5 -> rib_70_elo1_b3319_5_cplx. tl_elo_b3319_5_rib1, no gene assigned.
- 995 H2O + rib_70_elo1_b3319_5_cplx -> 995 EF-G.GDP + 995 EF-Tu.GDP + 105 ala1_tRNA + 5 ala2_tRNA + 70 arg1_tRNA + 20 asn1_tRNA + 60 asp1_tRNA + 5 fmet_tRNA + 40 gln1_tRNA + 10 gln2_tRNA + 60 glu1_tRNA + 65 gly1_tRNA + 1990 H+ + 15 hisR_tRNA + 40 ile1_tRNA + 85 leu1_tRNA + 5 leu2_tRNA + 5 leuZ_tRNA + 90 lys1_tRNA + 20 met1_tRNA + 5000 mg2 + 30 phe1_tRNA + 1990 Phosphate + 25 pro1_tRNA + rib_70_elo2_b3319_5_cplx + 15 ser1_tRNA + 20 ser2_tRNA + 25 serV_tRNA + 20 thr1_tRNA + 40 thr2_tRNA + 10 trpT_tRNA + 10 tyr1_tRNA + 40 val1_tRNA + 10 val2_tRNA + 55 val3_tRNA. tl_elo_b3319_5_rib2, no gene assigned.
- 2496 EF-G.GTP + 228 EF-Tu.GTP.ala1-tRNA + 144 EF-Tu.GTP.arg1-tRNA + 96 EF-Tu.GTP.asn1-tRNA + 108 EF-Tu.GTP.asp1-tRNA + 96 EF-Tu.GTP.gln1-tRNA + 144 EF-Tu.GTP.glu1-tRNA + 312 EF-Tu.GTP.gly1-tRNA + 36 EF-Tu.GTP.hisR-tRNA + 96 EF-Tu.GTP.ile1-tRNA + 96 EF-Tu.GTP.leu1-tRNA + 12 EF-Tu.GTP.leu2-tRNA + 12 EF-Tu.GTP.leuU-tRNA + 12 EF-Tu.GTP.leuZ-tRNA + 228 EF-Tu.GTP.lys1-tRNA + 36 EF-Tu.GTP.met1-tRNA + 96 EF-Tu.GTP.phe1-tRNA + 36 EF-Tu.GTP.pro1-tRNA + 12 EF-Tu.GTP.pro2-tRNA + 24 EF-Tu.GTP.proM-tRNA + 12 EF-Tu.GTP.ser1-tRNA + 48 EF-Tu.GTP.ser2-tRNA + 48 EF-Tu.GTP.serV-tRNA + 120 EF-Tu.GTP.thr1-tRNA + 60 EF-Tu.GTP.thr2-tRNA + 12 EF-Tu.GTP.thrU-tRNA + 24 EF-Tu.GTP.trpT-tRNA + 12 EF-Tu.GTP.tyr1-tRNA + 156 EF-Tu.GTP.val1-tRNA + 24 EF-Tu.GTP.val2-tRNA + 156 EF-Tu.GTP.val3-tRNA + 12480 mg2 + rib_ini_b3320_12 -> rib_70_elo1_b3320_12_cplx. tl_elo_b3320_12_rib1, no gene assigned.
- 2484 H2O + rib_70_elo1_b3320_12_cplx -> 2484 EF-G.GDP + 2484 EF-Tu.GDP + 216 ala1_tRNA + 144 arg1_tRNA + 96 asn1_tRNA + 108 asp1_tRNA + 12 fmet_tRNA + 96 gln1_tRNA + 144 glu1_tRNA + 312 gly1_tRNA + 4968 H+ + 36 hisR_tRNA + 96 ile1_tRNA + 96 leu1_tRNA + 12 leu2_tRNA + 12 leuU_tRNA + 12 leuZ_tRNA + 228 lys1_tRNA + 36 met1_tRNA + 12480 mg2 + 96 phe1_tRNA + 4968 Phosphate + 36 pro1_tRNA + 12 pro2_tRNA + 24 proM_tRNA + rib_70_elo2_b3320_12_cplx + 12 ser1_tRNA + 48 ser2_tRNA + 48 serV_tRNA + 120 thr1_tRNA + 60 thr2_tRNA + 12 thrU_tRNA + 24 trpT_tRNA + 12 tyr1_tRNA + 156 val1_tRNA + 24 val2_tRNA + 156 val3_tRNA. tl_elo_b3320_12_rib2, no gene assigned.
- 208 EF-G.GTP + 19 EF-Tu.GTP.ala1-tRNA + 12 EF-Tu.GTP.arg1-tRNA + 8 EF-Tu.GTP.asn1-tRNA + 9 EF-Tu.GTP.asp1-tRNA + 8 EF-Tu.GTP.gln1-tRNA + 12 EF-Tu.GTP.glu1-tRNA + 26 EF-Tu.GTP.gly1-tRNA + 3 EF-Tu.GTP.hisR-tRNA + 8 EF-Tu.GTP.ile1-tRNA + 8 EF-Tu.GTP.leu1-tRNA + EF-Tu.GTP.leu2-tRNA + EF-Tu.GTP.leuU-tRNA + EF-Tu.GTP.leuZ-tRNA + 19 EF-Tu.GTP.lys1-tRNA + 3 EF-Tu.GTP.met1-tRNA + 8 EF-Tu.GTP.phe1-tRNA + 3 EF-Tu.GTP.pro1-tRNA + EF-Tu.GTP.pro2-tRNA + 2 EF-Tu.GTP.proM-tRNA + EF-Tu.GTP.ser1-tRNA + 4 EF-Tu.GTP.ser2-tRNA + 4 EF-Tu.GTP.serV-tRNA + 10 EF-Tu.GTP.thr1-tRNA + 5 EF-Tu.GTP.thr2-tRNA + EF-Tu.GTP.thrU-tRNA + 2 EF-Tu.GTP.trpT-tRNA + EF-Tu.GTP.tyr1-tRNA + 13 EF-Tu.GTP.val1-tRNA + 2 EF-Tu.GTP.val2-tRNA + 13 EF-Tu.GTP.val3-tRNA + 1040 mg2 + rib_ini_b3320_1 -> rib_70_elo1_b3320_1_cplx. tl_elo_b3320_1_rib1, no gene assigned.
- 207 H2O + rib_70_elo1_b3320_1_cplx -> 207 EF-G.GDP + 207 EF-Tu.GDP + 18 ala1_tRNA + 12 arg1_tRNA + 8 asn1_tRNA + 9 asp1_tRNA + fmet_tRNA + 8 gln1_tRNA + 12 glu1_tRNA + 26 gly1_tRNA + 414 H+ + 3 hisR_tRNA + 8 ile1_tRNA + 8 leu1_tRNA + leu2_tRNA + leuU_tRNA + leuZ_tRNA + 19 lys1_tRNA + 3 met1_tRNA + 1040 mg2 + 8 phe1_tRNA + 414 Phosphate + 3 pro1_tRNA + pro2_tRNA + 2 proM_tRNA + rib_70_elo2_b3320_1_cplx + ser1_tRNA + 4 ser2_tRNA + 4 serV_tRNA + 10 thr1_tRNA + 5 thr2_tRNA + thrU_tRNA + 2 trpT_tRNA + tyr1_tRNA + 13 val1_tRNA + 2 val2_tRNA + 13 val3_tRNA. tl_elo_b3320_1_rib2, no gene assigned.
- 1248 EF-G.GTP + 114 EF-Tu.GTP.ala1-tRNA + 72 EF-Tu.GTP.arg1-tRNA + 48 EF-Tu.GTP.asn1-tRNA + 54 EF-Tu.GTP.asp1-tRNA + 48 EF-Tu.GTP.gln1-tRNA + 72 EF-Tu.GTP.glu1-tRNA + 156 EF-Tu.GTP.gly1-tRNA + 18 EF-Tu.GTP.hisR-tRNA + 48 EF-Tu.GTP.ile1-tRNA + 48 EF-Tu.GTP.leu1-tRNA + 6 EF-Tu.GTP.leu2-tRNA + 6 EF-Tu.GTP.leuU-tRNA + 6 EF-Tu.GTP.leuZ-tRNA + 114 EF-Tu.GTP.lys1-tRNA + 18 EF-Tu.GTP.met1-tRNA + 48 EF-Tu.GTP.phe1-tRNA + 18 EF-Tu.GTP.pro1-tRNA + 6 EF-Tu.GTP.pro2-tRNA + 12 EF-Tu.GTP.proM-tRNA + 6 EF-Tu.GTP.ser1-tRNA + 24 EF-Tu.GTP.ser2-tRNA + 24 EF-Tu.GTP.serV-tRNA + 60 EF-Tu.GTP.thr1-tRNA + 30 EF-Tu.GTP.thr2-tRNA + 6 EF-Tu.GTP.thrU-tRNA + 12 EF-Tu.GTP.trpT-tRNA + 6 EF-Tu.GTP.tyr1-tRNA + 78 EF-Tu.GTP.val1-tRNA + 12 EF-Tu.GTP.val2-tRNA + 78 EF-Tu.GTP.val3-tRNA + 6240 mg2 + rib_ini_b3320_6 -> rib_70_elo1_b3320_6_cplx. tl_elo_b3320_6_rib1, no gene assigned.
- 1242 H2O + rib_70_elo1_b3320_6_cplx -> 1242 EF-G.GDP + 1242 EF-Tu.GDP + 108 ala1_tRNA + 72 arg1_tRNA + 48 asn1_tRNA + 54 asp1_tRNA + 6 fmet_tRNA + 48 gln1_tRNA + 72 glu1_tRNA + 156 gly1_tRNA + 2484 H+ + 18 hisR_tRNA + 48 ile1_tRNA + 48 leu1_tRNA + 6 leu2_tRNA + 6 leuU_tRNA + 6 leuZ_tRNA + 114 lys1_tRNA + 18 met1_tRNA + 6240 mg2 + 48 phe1_tRNA + 2484 Phosphate + 18 pro1_tRNA + 6 pro2_tRNA + 12 proM_tRNA + rib_70_elo2_b3320_6_cplx + 6 ser1_tRNA + 24 ser2_tRNA + 24 serV_tRNA + 60 thr1_tRNA + 30 thr2_tRNA + 6 thrU_tRNA + 12 trpT_tRNA + 6 tyr1_tRNA + 78 val1_tRNA + 12 val2_tRNA + 78 val3_tRNA. tl_elo_b3320_6_rib2, no gene assigned.
- 102 EF-G.GTP + 7 EF-Tu.GTP.ala1-tRNA + 2 EF-Tu.GTP.ala2-tRNA + 11 EF-Tu.GTP.arg1-tRNA + EF-Tu.GTP.argU-tRNA + 2 EF-Tu.GTP.asn1-tRNA + 8 EF-Tu.GTP.asp1-tRNA + 4 EF-Tu.GTP.gln1-tRNA + 2 EF-Tu.GTP.gln2-tRNA + 6 EF-Tu.GTP.glu1-tRNA + 4 EF-Tu.GTP.gly1-tRNA + 3 EF-Tu.GTP.hisR-tRNA + 9 EF-Tu.GTP.ile1-tRNA + 9 EF-Tu.GTP.leu1-tRNA + EF-Tu.GTP.leu2-tRNA + 5 EF-Tu.GTP.lys1-tRNA + EF-Tu.GTP.met1-tRNA + 2 EF-Tu.GTP.phe1-tRNA + 4 EF-Tu.GTP.pro1-tRNA + EF-Tu.GTP.proM-tRNA + EF-Tu.GTP.ser1-tRNA + EF-Tu.GTP.serV-tRNA + 3 EF-Tu.GTP.thr1-tRNA + 4 EF-Tu.GTP.thr2-tRNA + EF-Tu.GTP.thrU-tRNA + EF-Tu.GTP.tyr1-tRNA + 2 EF-Tu.GTP.val1-tRNA + 3 EF-Tu.GTP.val2-tRNA + 4 EF-Tu.GTP.val3-tRNA + 510 mg2 + rib_ini_b3321_1 -> rib_70_elo1_b3321_1_cplx. tl_elo_b3321_1_rib1, no gene assigned.
- 101 H2O + rib_70_elo1_b3321_1_cplx -> 101 EF-G.GDP + 101 EF-Tu.GDP + 7 ala1_tRNA + 2 ala2_tRNA + 11 arg1_tRNA + argU_tRNA + 2 asn1_tRNA + 8 asp1_tRNA + fmet_tRNA + 4 gln1_tRNA + 2 gln2_tRNA + 6 glu1_tRNA + 3 gly1_tRNA + 202 H+ + 3 hisR_tRNA + 9 ile1_tRNA + 9 leu1_tRNA + leu2_tRNA + 5 lys1_tRNA + met1_tRNA + 510 mg2 + 2 phe1_tRNA + 202 Phosphate + 4 pro1_tRNA + proM_tRNA + rib_70_elo2_b3321_1_cplx + ser1_tRNA + serV_tRNA + 3 thr1_tRNA + 4 thr2_tRNA + thrU_tRNA + tyr1_tRNA + 2 val1_tRNA + 3 val2_tRNA + 4 val3_tRNA. tl_elo_b3321_1_rib2, no gene assigned.
- 306 EF-G.GTP + 21 EF-Tu.GTP.ala1-tRNA + 6 EF-Tu.GTP.ala2-tRNA + 33 EF-Tu.GTP.arg1-tRNA + 3 EF-Tu.GTP.argU-tRNA + 6 EF-Tu.GTP.asn1-tRNA + 24 EF-Tu.GTP.asp1-tRNA + 12 EF-Tu.GTP.gln1-tRNA + 6 EF-Tu.GTP.gln2-tRNA + 18 EF-Tu.GTP.glu1-tRNA + 12 EF-Tu.GTP.gly1-tRNA + 9 EF-Tu.GTP.hisR-tRNA + 27 EF-Tu.GTP.ile1-tRNA + 27 EF-Tu.GTP.leu1-tRNA + 3 EF-Tu.GTP.leu2-tRNA + 15 EF-Tu.GTP.lys1-tRNA + 3 EF-Tu.GTP.met1-tRNA + 6 EF-Tu.GTP.phe1-tRNA + 12 EF-Tu.GTP.pro1-tRNA + 3 EF-Tu.GTP.proM-tRNA + 3 EF-Tu.GTP.ser1-tRNA + 3 EF-Tu.GTP.serV-tRNA + 9 EF-Tu.GTP.thr1-tRNA + 12 EF-Tu.GTP.thr2-tRNA + 3 EF-Tu.GTP.thrU-tRNA + 3 EF-Tu.GTP.tyr1-tRNA + 6 EF-Tu.GTP.val1-tRNA + 9 EF-Tu.GTP.val2-tRNA + 12 EF-Tu.GTP.val3-tRNA + 1530 mg2 + rib_ini_b3321_3 -> rib_70_elo1_b3321_3_cplx. tl_elo_b3321_3_rib1, no gene assigned.
- 303 H2O + rib_70_elo1_b3321_3_cplx -> 303 EF-G.GDP + 303 EF-Tu.GDP + 21 ala1_tRNA + 6 ala2_tRNA + 33 arg1_tRNA + 3 argU_tRNA + 6 asn1_tRNA + 24 asp1_tRNA + 3 fmet_tRNA + 12 gln1_tRNA + 6 gln2_tRNA + 18 glu1_tRNA + 9 gly1_tRNA + 606 H+ + 9 hisR_tRNA + 27 ile1_tRNA + 27 leu1_tRNA + 3 leu2_tRNA + 15 lys1_tRNA + 3 met1_tRNA + 1530 mg2 + 6 phe1_tRNA + 606 Phosphate + 12 pro1_tRNA + 3 proM_tRNA + rib_70_elo2_b3321_3_cplx + 3 ser1_tRNA + 3 serV_tRNA + 9 thr1_tRNA + 12 thr2_tRNA + 3 thrU_tRNA + 3 tyr1_tRNA + 6 val1_tRNA + 9 val2_tRNA + 12 val3_tRNA. tl_elo_b3321_3_rib2, no gene assigned.
- 612 EF-G.GTP + 42 EF-Tu.GTP.ala1-tRNA + 12 EF-Tu.GTP.ala2-tRNA + 66 EF-Tu.GTP.arg1-tRNA + 6 EF-Tu.GTP.argU-tRNA + 12 EF-Tu.GTP.asn1-tRNA + 48 EF-Tu.GTP.asp1-tRNA + 24 EF-Tu.GTP.gln1-tRNA + 12 EF-Tu.GTP.gln2-tRNA + 36 EF-Tu.GTP.glu1-tRNA + 24 EF-Tu.GTP.gly1-tRNA + 18 EF-Tu.GTP.hisR-tRNA + 54 EF-Tu.GTP.ile1-tRNA + 54 EF-Tu.GTP.leu1-tRNA + 6 EF-Tu.GTP.leu2-tRNA + 30 EF-Tu.GTP.lys1-tRNA + 6 EF-Tu.GTP.met1-tRNA + 12 EF-Tu.GTP.phe1-tRNA + 24 EF-Tu.GTP.pro1-tRNA + 6 EF-Tu.GTP.proM-tRNA + 6 EF-Tu.GTP.ser1-tRNA + 6 EF-Tu.GTP.serV-tRNA + 18 EF-Tu.GTP.thr1-tRNA + 24 EF-Tu.GTP.thr2-tRNA + 6 EF-Tu.GTP.thrU-tRNA + 6 EF-Tu.GTP.tyr1-tRNA + 12 EF-Tu.GTP.val1-tRNA + 18 EF-Tu.GTP.val2-tRNA + 24 EF-Tu.GTP.val3-tRNA + 3060 mg2 + rib_ini_b3321_6 -> rib_70_elo1_b3321_6_cplx. tl_elo_b3321_6_rib1, no gene assigned.
- 606 H2O + rib_70_elo1_b3321_6_cplx -> 606 EF-G.GDP + 606 EF-Tu.GDP + 42 ala1_tRNA + 12 ala2_tRNA + 66 arg1_tRNA + 6 argU_tRNA + 12 asn1_tRNA + 48 asp1_tRNA + 6 fmet_tRNA + 24 gln1_tRNA + 12 gln2_tRNA + 36 glu1_tRNA + 18 gly1_tRNA + 1212 H+ + 18 hisR_tRNA + 54 ile1_tRNA + 54 leu1_tRNA + 6 leu2_tRNA + 30 lys1_tRNA + 6 met1_tRNA + 3060 mg2 + 12 phe1_tRNA + 1212 Phosphate + 24 pro1_tRNA + 6 proM_tRNA + rib_70_elo2_b3321_6_cplx + 6 ser1_tRNA + 6 serV_tRNA + 18 thr1_tRNA + 24 thr2_tRNA + 6 thrU_tRNA + 6 tyr1_tRNA + 12 val1_tRNA + 18 val2_tRNA + 24 val3_tRNA. tl_elo_b3321_6_rib2, no gene assigned.
- 4323 EF-G.GTP + 286 EF-Tu.GTP.ala1-tRNA + 11 EF-Tu.GTP.ala2-tRNA + 253 EF-Tu.GTP.arg1-tRNA + 77 EF-Tu.GTP.asn1-tRNA + 264 EF-Tu.GTP.asp1-tRNA + 33 EF-Tu.GTP.cysT-tRNA + 88 EF-Tu.GTP.gln1-tRNA + 407 EF-Tu.GTP.glu1-tRNA + 440 EF-Tu.GTP.gly1-tRNA + 11 EF-Tu.GTP.glyU-tRNA + 121 EF-Tu.GTP.hisR-tRNA + 319 EF-Tu.GTP.ile1-tRNA + 297 EF-Tu.GTP.leu1-tRNA + 11 EF-Tu.GTP.leuU-tRNA + 253 EF-Tu.GTP.lys1-tRNA + 110 EF-Tu.GTP.met1-tRNA + 154 EF-Tu.GTP.phe1-tRNA + 209 EF-Tu.GTP.pro1-tRNA + 11 EF-Tu.GTP.proM-tRNA + 33 EF-Tu.GTP.ser1-tRNA + 77 EF-Tu.GTP.ser2-tRNA + 176 EF-Tu.GTP.thr1-tRNA + 143 EF-Tu.GTP.thr2-tRNA + 11 EF-Tu.GTP.thrU-tRNA + 11 EF-Tu.GTP.trpT-tRNA + 110 EF-Tu.GTP.tyr1-tRNA + 143 EF-Tu.GTP.val1-tRNA + 264 EF-Tu.GTP.val3-tRNA + 21615 mg2 + rib_ini_b3339_11 -> rib_70_elo1_b3339_11_cplx. tl_elo_b3339_11_rib1, no gene assigned.
- 4312 H2O + rib_70_elo1_b3339_11_cplx -> 4312 EF-G.GDP + 4312 EF-Tu.GDP + 286 ala1_tRNA + 11 ala2_tRNA + 253 arg1_tRNA + 77 asn1_tRNA + 264 asp1_tRNA + 33 cysT_tRNA + 11 fmet_tRNA + 88 gln1_tRNA + 407 glu1_tRNA + 429 gly1_tRNA + 11 glyU_tRNA + 8624 H+ + 121 hisR_tRNA + 319 ile1_tRNA + 297 leu1_tRNA + 11 leuU_tRNA + 253 lys1_tRNA + 110 met1_tRNA + 21615 mg2 + 154 phe1_tRNA + 8624 Phosphate + 209 pro1_tRNA + 11 proM_tRNA + rib_70_elo2_b3339_11_cplx + 33 ser1_tRNA + 77 ser2_tRNA + 176 thr1_tRNA + 143 thr2_tRNA + 11 thrU_tRNA + 11 trpT_tRNA + 110 tyr1_tRNA + 143 val1_tRNA + 264 val3_tRNA. tl_elo_b3339_11_rib2, no gene assigned.
- 393 EF-G.GTP + 26 EF-Tu.GTP.ala1-tRNA + EF-Tu.GTP.ala2-tRNA + 23 EF-Tu.GTP.arg1-tRNA + 7 EF-Tu.GTP.asn1-tRNA + 24 EF-Tu.GTP.asp1-tRNA + 3 EF-Tu.GTP.cysT-tRNA + 8 EF-Tu.GTP.gln1-tRNA + 37 EF-Tu.GTP.glu1-tRNA + 40 EF-Tu.GTP.gly1-tRNA + EF-Tu.GTP.glyU-tRNA + 11 EF-Tu.GTP.hisR-tRNA + 29 EF-Tu.GTP.ile1-tRNA + 27 EF-Tu.GTP.leu1-tRNA + EF-Tu.GTP.leuU-tRNA + 23 EF-Tu.GTP.lys1-tRNA + 10 EF-Tu.GTP.met1-tRNA + 14 EF-Tu.GTP.phe1-tRNA + 19 EF-Tu.GTP.pro1-tRNA + EF-Tu.GTP.proM-tRNA + 3 EF-Tu.GTP.ser1-tRNA + 7 EF-Tu.GTP.ser2-tRNA + 16 EF-Tu.GTP.thr1-tRNA + 13 EF-Tu.GTP.thr2-tRNA + EF-Tu.GTP.thrU-tRNA + EF-Tu.GTP.trpT-tRNA + 10 EF-Tu.GTP.tyr1-tRNA + 13 EF-Tu.GTP.val1-tRNA + 24 EF-Tu.GTP.val3-tRNA + 1965 mg2 + rib_ini_b3339_1 -> rib_70_elo1_b3339_1_cplx. tl_elo_b3339_1_rib1, no gene assigned.
- 392 H2O + rib_70_elo1_b3339_1_cplx -> 392 EF-G.GDP + 392 EF-Tu.GDP + 26 ala1_tRNA + ala2_tRNA + 23 arg1_tRNA + 7 asn1_tRNA + 24 asp1_tRNA + 3 cysT_tRNA + fmet_tRNA + 8 gln1_tRNA + 37 glu1_tRNA + 39 gly1_tRNA + glyU_tRNA + 784 H+ + 11 hisR_tRNA + 29 ile1_tRNA + 27 leu1_tRNA + leuU_tRNA + 23 lys1_tRNA + 10 met1_tRNA + 1965 mg2 + 14 phe1_tRNA + 784 Phosphate + 19 pro1_tRNA + proM_tRNA + rib_70_elo2_b3339_1_cplx + 3 ser1_tRNA + 7 ser2_tRNA + 16 thr1_tRNA + 13 thr2_tRNA + thrU_tRNA + trpT_tRNA + 10 tyr1_tRNA + 13 val1_tRNA + 24 val3_tRNA. tl_elo_b3339_1_rib2, no gene assigned.
- 9039 EF-G.GTP + 598 EF-Tu.GTP.ala1-tRNA + 23 EF-Tu.GTP.ala2-tRNA + 529 EF-Tu.GTP.arg1-tRNA + 161 EF-Tu.GTP.asn1-tRNA + 552 EF-Tu.GTP.asp1-tRNA + 69 EF-Tu.GTP.cysT-tRNA + 184 EF-Tu.GTP.gln1-tRNA + 851 EF-Tu.GTP.glu1-tRNA + 920 EF-Tu.GTP.gly1-tRNA + 23 EF-Tu.GTP.glyU-tRNA + 253 EF-Tu.GTP.hisR-tRNA + 667 EF-Tu.GTP.ile1-tRNA + 621 EF-Tu.GTP.leu1-tRNA + 23 EF-Tu.GTP.leuU-tRNA + 529 EF-Tu.GTP.lys1-tRNA + 230 EF-Tu.GTP.met1-tRNA + 322 EF-Tu.GTP.phe1-tRNA + 437 EF-Tu.GTP.pro1-tRNA + 23 EF-Tu.GTP.proM-tRNA + 69 EF-Tu.GTP.ser1-tRNA + 161 EF-Tu.GTP.ser2-tRNA + 368 EF-Tu.GTP.thr1-tRNA + 299 EF-Tu.GTP.thr2-tRNA + 23 EF-Tu.GTP.thrU-tRNA + 23 EF-Tu.GTP.trpT-tRNA + 230 EF-Tu.GTP.tyr1-tRNA + 299 EF-Tu.GTP.val1-tRNA + 552 EF-Tu.GTP.val3-tRNA + 45195 mg2 + rib_ini_b3339_23 -> rib_70_elo1_b3339_23_cplx. tl_elo_b3339_23_rib1, no gene assigned.
- 9016 H2O + rib_70_elo1_b3339_23_cplx -> 9016 EF-G.GDP + 9016 EF-Tu.GDP + 598 ala1_tRNA + 23 ala2_tRNA + 529 arg1_tRNA + 161 asn1_tRNA + 552 asp1_tRNA + 69 cysT_tRNA + 23 fmet_tRNA + 184 gln1_tRNA + 851 glu1_tRNA + 897 gly1_tRNA + 23 glyU_tRNA + 18032 H+ + 253 hisR_tRNA + 667 ile1_tRNA + 621 leu1_tRNA + 23 leuU_tRNA + 529 lys1_tRNA + 230 met1_tRNA + 45195 mg2 + 322 phe1_tRNA + 18032 Phosphate + 437 pro1_tRNA + 23 proM_tRNA + rib_70_elo2_b3339_23_cplx + 69 ser1_tRNA + 161 ser2_tRNA + 368 thr1_tRNA + 299 thr2_tRNA + 23 thrU_tRNA + 23 trpT_tRNA + 230 tyr1_tRNA + 299 val1_tRNA + 552 val3_tRNA. tl_elo_b3339_23_rib2, no gene assigned.
- 703 EF-G.GTP + 62 EF-Tu.GTP.ala1-tRNA + 5 EF-Tu.GTP.ala2-tRNA + 36 EF-Tu.GTP.arg1-tRNA + 27 EF-Tu.GTP.asn1-tRNA + 42 EF-Tu.GTP.asp1-tRNA + 3 EF-Tu.GTP.cysT-tRNA + 24 EF-Tu.GTP.gln1-tRNA + 62 EF-Tu.GTP.glu1-tRNA + 57 EF-Tu.GTP.gly1-tRNA + EF-Tu.GTP.glyT-tRNA + EF-Tu.GTP.glyU-tRNA + 15 EF-Tu.GTP.hisR-tRNA + 50 EF-Tu.GTP.ile1-tRNA + 38 EF-Tu.GTP.leu1-tRNA + EF-Tu.GTP.leu2-tRNA + 4 EF-Tu.GTP.leuU-tRNA + 44 EF-Tu.GTP.lys1-tRNA + 22 EF-Tu.GTP.met1-tRNA + 24 EF-Tu.GTP.phe1-tRNA + 27 EF-Tu.GTP.pro1-tRNA + 3 EF-Tu.GTP.pro2-tRNA + EF-Tu.GTP.proL-tRNA + 2 EF-Tu.GTP.proM-tRNA + 8 EF-Tu.GTP.ser1-tRNA + 15 EF-Tu.GTP.ser2-tRNA + 2 EF-Tu.GTP.serT-tRNA + 4 EF-Tu.GTP.serV-tRNA + 21 EF-Tu.GTP.thr1-tRNA + 14 EF-Tu.GTP.thr2-tRNA + 3 EF-Tu.GTP.thrU-tRNA + 6 EF-Tu.GTP.trpT-tRNA + 19 EF-Tu.GTP.tyr1-tRNA + 22 EF-Tu.GTP.val1-tRNA + 38 EF-Tu.GTP.val3-tRNA + 3515 mg2 + rib_ini_b3340_1 -> rib_70_elo1_b3340_1_cplx. tl_elo_b3340_1_rib1, no gene assigned.
- 702 H2O + rib_70_elo1_b3340_1_cplx -> 702 EF-G.GDP + 702 EF-Tu.GDP + 62 ala1_tRNA + 5 ala2_tRNA + 36 arg1_tRNA + 27 asn1_tRNA + 42 asp1_tRNA + 3 cysT_tRNA + fmet_tRNA + 24 gln1_tRNA + 62 glu1_tRNA + 57 gly1_tRNA + glyT_tRNA + glyU_tRNA + 1404 H+ + 15 hisR_tRNA + 50 ile1_tRNA + 38 leu1_tRNA + leu2_tRNA + 4 leuU_tRNA + 43 lys1_tRNA + 22 met1_tRNA + 3515 mg2 + 24 phe1_tRNA + 1404 Phosphate + 27 pro1_tRNA + 3 pro2_tRNA + proL_tRNA + 2 proM_tRNA + rib_70_elo2_b3340_1_cplx + 8 ser1_tRNA + 15 ser2_tRNA + 2 serT_tRNA + 4 serV_tRNA + 21 thr1_tRNA + 14 thr2_tRNA + 3 thrU_tRNA + 6 trpT_tRNA + 19 tyr1_tRNA + 22 val1_tRNA + 38 val3_tRNA. tl_elo_b3340_1_rib2, no gene assigned.
- 14060 EF-G.GTP + 1240 EF-Tu.GTP.ala1-tRNA + 100 EF-Tu.GTP.ala2-tRNA + 720 EF-Tu.GTP.arg1-tRNA + 540 EF-Tu.GTP.asn1-tRNA + 840 EF-Tu.GTP.asp1-tRNA + 60 EF-Tu.GTP.cysT-tRNA + 480 EF-Tu.GTP.gln1-tRNA + 1240 EF-Tu.GTP.glu1-tRNA + 1140 EF-Tu.GTP.gly1-tRNA + 20 EF-Tu.GTP.glyT-tRNA + 20 EF-Tu.GTP.glyU-tRNA + 300 EF-Tu.GTP.hisR-tRNA + 1000 EF-Tu.GTP.ile1-tRNA + 760 EF-Tu.GTP.leu1-tRNA + 20 EF-Tu.GTP.leu2-tRNA + 80 EF-Tu.GTP.leuU-tRNA + 880 EF-Tu.GTP.lys1-tRNA + 440 EF-Tu.GTP.met1-tRNA + 480 EF-Tu.GTP.phe1-tRNA + 540 EF-Tu.GTP.pro1-tRNA + 60 EF-Tu.GTP.pro2-tRNA + 20 EF-Tu.GTP.proL-tRNA + 40 EF-Tu.GTP.proM-tRNA + 160 EF-Tu.GTP.ser1-tRNA + 300 EF-Tu.GTP.ser2-tRNA + 40 EF-Tu.GTP.serT-tRNA + 80 EF-Tu.GTP.serV-tRNA + 420 EF-Tu.GTP.thr1-tRNA + 280 EF-Tu.GTP.thr2-tRNA + 60 EF-Tu.GTP.thrU-tRNA + 120 EF-Tu.GTP.trpT-tRNA + 380 EF-Tu.GTP.tyr1-tRNA + 440 EF-Tu.GTP.val1-tRNA + 760 EF-Tu.GTP.val3-tRNA + 70300 mg2 + rib_ini_b3340_20 -> rib_70_elo1_b3340_20_cplx. tl_elo_b3340_20_rib1, no gene assigned.
- 14040 H2O + rib_70_elo1_b3340_20_cplx -> 14040 EF-G.GDP + 14040 EF-Tu.GDP + 1240 ala1_tRNA + 100 ala2_tRNA + 720 arg1_tRNA + 540 asn1_tRNA + 840 asp1_tRNA + 60 cysT_tRNA + 20 fmet_tRNA + 480 gln1_tRNA + 1240 glu1_tRNA + 1140 gly1_tRNA + 20 glyT_tRNA + 20 glyU_tRNA + 28080 H+ + 300 hisR_tRNA + 1000 ile1_tRNA + 760 leu1_tRNA + 20 leu2_tRNA + 80 leuU_tRNA + 860 lys1_tRNA + 440 met1_tRNA + 70300 mg2 + 480 phe1_tRNA + 28080 Phosphate + 540 pro1_tRNA + 60 pro2_tRNA + 20 proL_tRNA + 40 proM_tRNA + rib_70_elo2_b3340_20_cplx + 160 ser1_tRNA + 300 ser2_tRNA + 40 serT_tRNA + 80 serV_tRNA + 420 thr1_tRNA + 280 thr2_tRNA + 60 thrU_tRNA + 120 trpT_tRNA + 380 tyr1_tRNA + 440 val1_tRNA + 760 val3_tRNA. tl_elo_b3340_20_rib2, no gene assigned.
- 28823 EF-G.GTP + 2542 EF-Tu.GTP.ala1-tRNA + 205 EF-Tu.GTP.ala2-tRNA + 1476 EF-Tu.GTP.arg1-tRNA + 1107 EF-Tu.GTP.asn1-tRNA + 1722 EF-Tu.GTP.asp1-tRNA + 123 EF-Tu.GTP.cysT-tRNA + 984 EF-Tu.GTP.gln1-tRNA + 2542 EF-Tu.GTP.glu1-tRNA + 2337 EF-Tu.GTP.gly1-tRNA + 41 EF-Tu.GTP.glyT-tRNA + 41 EF-Tu.GTP.glyU-tRNA + 615 EF-Tu.GTP.hisR-tRNA + 2050 EF-Tu.GTP.ile1-tRNA + 1558 EF-Tu.GTP.leu1-tRNA + 41 EF-Tu.GTP.leu2-tRNA + 164 EF-Tu.GTP.leuU-tRNA + 1804 EF-Tu.GTP.lys1-tRNA + 902 EF-Tu.GTP.met1-tRNA + 984 EF-Tu.GTP.phe1-tRNA + 1107 EF-Tu.GTP.pro1-tRNA + 123 EF-Tu.GTP.pro2-tRNA + 41 EF-Tu.GTP.proL-tRNA + 82 EF-Tu.GTP.proM-tRNA + 328 EF-Tu.GTP.ser1-tRNA + 615 EF-Tu.GTP.ser2-tRNA + 82 EF-Tu.GTP.serT-tRNA + 164 EF-Tu.GTP.serV-tRNA + 861 EF-Tu.GTP.thr1-tRNA + 574 EF-Tu.GTP.thr2-tRNA + 123 EF-Tu.GTP.thrU-tRNA + 246 EF-Tu.GTP.trpT-tRNA + 779 EF-Tu.GTP.tyr1-tRNA + 902 EF-Tu.GTP.val1-tRNA + 1558 EF-Tu.GTP.val3-tRNA + 144115 mg2 + rib_ini_b3340_41 -> rib_70_elo1_b3340_41_cplx. tl_elo_b3340_41_rib1, no gene assigned.